A KEGG organism pathway
Organism: Stanieria cyanosphaera (Prokaryotes > Bacteria > Cyanobacteriota > Stanieria) (part 6 of 6)
Projected from a reference pathway through KEGG orthologs, so not all of it need apply to this organism.

Further reactions
  Maltose <=> D-Glucose. Amylose + n D-Glucose <=> n Maltose (R05196, EC 2.4.1.25). Catalysed by 4-alpha-glucanotransferase: Sta7437_2263.
  4a-Hydroxytetrahydrobiopterin <=> Dihydrobiopterin. 4a-Hydroxytetrahydrobiopterin <=> Dihydrobiopterin + H2O (R04734, EC 4.2.1.96). Catalysed by 4a-hydroxytetrahydrobiopterin dehydratase: Sta7437_2638, Sta7437_2882, Sta7437_4733.
  L-Ornithine <=> L-Proline. L-Ornithine <=> L-Proline + Ammonia (R00671, EC 4.3.1.12). Catalysed by arginine dihydrolase / ornithine cyclodeaminase: Sta7437_2134.
  Naringenin <=> Naringenin 7-O-beta-D-glucoside. Naringenin 7-O-beta-D-glucoside + H2O <=> Naringenin + beta-D-Glucose (R13081, EC 3.2.1.21). Catalysed by beta-glucosidase: Sta7437_0920.
  (S)-4-Hydroxymandelonitrile <=> Dhurrin. Dhurrin + H2O <=> (S)-4-Hydroxymandelonitrile + beta-D-Glucose (R10035, EC 3.2.1.21). Catalysed by beta-glucosidase: Sta7437_0920.
  N-Acylsphingosine <=> Glucosylceramide. Glucosylceramide + H2O <=> D-Glucose + N-Acylsphingosine (R01498, EC 3.2.1.45). Catalysed by non-lysosomal glucosylceramidase: Sta7437_4348.
  Reduced FMN <=> Prenylated FMNH2. Dimethylallyl phosphate + Reduced FMN <=> Prenylated FMNH2 + Orthophosphate (R11225, EC 2.5.1.129). Catalysed by flavin prenyltransferase: Sta7437_0350.
  S-(Hydroxymethyl)glutathione <=> S-Formylglutathione. S-(Hydroxymethyl)glutathione + NAD+ <=> S-Formylglutathione + NADH + H+ (R06983, EC 1.1.1.284). Catalysed by S-(hydroxymethyl)glutathione dehydrogenase / alcohol dehydrogenase: Sta7437_3535.
  S-Formylglutathione <=> Formate. S-Formylglutathione + H2O <=> Formate + Glutathione (R00527, EC 3.1.2.12). Catalysed by S-formylglutathione hydrolase: Sta7437_1930.
  Molybdoenzyme molybdenum cofactor <=> Guanylyl molybdenum cofactor. Molybdoenzyme molybdenum cofactor + GTP <=> Guanylyl molybdenum cofactor + Diphosphate (R11581, EC 2.7.7.77). Catalysed by molybdenum cofactor guanylyltransferase: Sta7437_3818.
  5-Oxoproline <=> L-Glutamate. ATP + 5-Oxoproline + 2 H2O <=> ADP + Orthophosphate + L-Glutamate (R00251, EC 3.5.2.9). Catalysed by 5-oxoprolinase (ATP-hydrolysing): Sta7437_4208.
  Propanoate <=> Propanoyl-CoA. ATP + Propanoate + CoA <=> AMP + Diphosphate + Propanoyl-CoA (R00925, EC 6.2.1.1). Catalysed by acetyl-CoA synthetase: Sta7437_2885, Sta7437_4258.
  Propanoate <=> Propanoyl phosphate. ATP + Propanoate <=> ADP + Propanoyl phosphate (R01353, EC 2.7.2.1). Catalysed by acetate kinase: Sta7437_0930.
  D-Tagatose 6-phosphate <=> D-Tagatose 1,6-bisphosphate. D-Tagatose 6-phosphate + ATP <=> D-Tagatose 1,6-bisphosphate + ADP (R03236, EC 2.7.1.11). Catalysed by ATP-dependent phosphofructokinase / diphosphate-dependent phosphofructokinase: Sta7437_0554.
  myo-Inositol 4-phosphate <=> myo-Inositol. myo-Inositol 4-phosphate + H2O <=> myo-Inositol + Orthophosphate (R01186, EC 3.1.3.25). Catalysed by myo-inositol-1(or 4)-monophosphatase: Sta7437_1440, Sta7437_4315.
  5-Hydroxy-N-formylkynurenine <=> 5-Hydroxykynurenine. 5-Hydroxy-N-formylkynurenine + H2O <=> 5-Hydroxykynurenine + Formate (R04911, EC 3.5.1.9). Catalysed by arylformamidase: Sta7437_0176.
  3,4-Dihydroxymandelaldehyde <=> 3,4-Dihydroxyphenylethyleneglycol. 3,4-Dihydroxyphenylethyleneglycol + NAD+ <=> 3,4-Dihydroxymandelaldehyde + NADH + H+ (R04880, EC 1.1.1.1). Catalysed by S-(hydroxymethyl)glutathione dehydrogenase / alcohol dehydrogenase: Sta7437_3535; acetaldehyde dehydrogenase / alcohol dehydrogenase: Sta7437_3319; alcohol dehydrogenase, propanol-preferring: Sta7437_3502.
  Creatinine <=> Creatine. Creatinine + H2O <=> Creatine (R01884, EC 3.5.2.10). Catalysed by creatinine amidohydrolase: Sta7437_0020.
  Creatinine <=> N-Methylhydantoin. Creatinine + H2O <=> N-Methylhydantoin + Ammonia (R02922, EC 3.5.4.21). Catalysed by cytosine/creatinine deaminase: Sta7437_2135.
  N-Methylhydantoin <=> N-Carbamoylsarcosine. ATP + N-Methylhydantoin + 2 H2O <=> ADP + Orthophosphate + N-Carbamoylsarcosine (R03187, EC 3.5.2.14). Catalysed by N-methylhydantoinase B: Sta7437_2910.
  L-Glutamate 5-semialdehyde <=> L-Glutamate. L-Glutamate 5-semialdehyde + NAD+ + H2O <=> L-Glutamate + NADH + H+ (R00245, EC 1.2.1.88). Catalysed by RHH-type transcriptional regulator, proline utilization regulon repressor / proline dehydrogenase / delta 1-pyrroline-5-carboxylate dehydrogenase: Sta7437_2545.
  3'-Phosphoadenylyl sulfate <=> Adenylyl sulfate. 3'-Phosphoadenylyl sulfate + H2O <=> Adenylyl sulfate + Orthophosphate (R00508, EC 3.1.3.7). Catalysed by 3'(2'), 5'-bisphosphate nucleotidase: Sta7437_2450.
  sn-Glycerol 3-phosphate <=> Glycerone phosphate. sn-Glycerol 3-phosphate + NAD+ <=> Glycerone phosphate + NADH + H+ (R00842, EC 1.1.1.94). Catalysed by glycerol-3-phosphate dehydrogenase (NAD(P)+): Sta7437_3287.
  sn-Glycerol 3-phosphate <=> Glycerone phosphate. sn-Glycerol 3-phosphate + NADP+ <=> Glycerone phosphate + NADPH + H+ (R00844, EC 1.1.1.94). Catalysed by glycerol-3-phosphate dehydrogenase (NAD(P)+): Sta7437_3287.
  sn-Glycerol 3-phosphate <=> Glycerol. ATP + Glycerol <=> ADP + sn-Glycerol 3-phosphate (R00847, EC 2.7.1.30). Catalysed by glycerol kinase: Sta7437_3193.
  sn-Glycerol 3-phosphate <=> Glycerone phosphate. sn-Glycerol 3-phosphate + FAD <=> Glycerone phosphate + FADH2 (R00848, EC 1.1.5.3). Catalysed by glycerol-3-phosphate dehydrogenase: Sta7437_1995.
  sn-Glycerol 3-phosphate <=> 1-Acyl-sn-glycerol 3-phosphate. Acyl phosphate + sn-Glycerol 3-phosphate <=> 1-Acyl-sn-glycerol 3-phosphate + Orthophosphate (R12241, EC 2.3.1.275). Catalysed by acyl phosphate:glycerol-3-phosphate acyltransferase: Sta7437_0092.
  1,2-Diacyl-sn-glycerol <=> Phosphatidate. ATP + 1,2-Diacyl-sn-glycerol <=> ADP + Phosphatidate (R02240, EC 2.7.1.107). Catalysed by diacylglycerol kinase (ATP): Sta7437_0213.
  1,2-Diacyl-sn-glycerol <=> 3-D-Glucosyl-1,2-diacylglycerol. UDP-glucose + 1,2-Diacyl-sn-glycerol <=> UDP + 3-D-Glucosyl-1,2-diacylglycerol (R02689, EC 2.4.1.336). Catalysed by 1,2-diacylglycerol 3-beta-glucosyltransferase: Sta7437_3608.
  3-D-Glucosyl-1,2-diacylglycerol <=> 1,2-Diacyl-3-beta-D-galactosyl-sn-glycerol (R11080, EC 5.1.3.34). Catalysed by monoglucosyldiacylglycerol epimerase: Sta7437_3609.
  N-Acetyl-D-glucosamine 6-phosphate <=> D-Glucosamine 6-phosphate. N-Acetyl-D-glucosamine 6-phosphate + H2O <=> D-Glucosamine 6-phosphate + Acetate (R02059, EC 3.5.1.25). Catalysed by N-acetylglucosamine-6-phosphate deacetylase: Sta7437_1811.
  N-Acetyl-D-glucosamine 6-phosphate <=> N-Acetyl-D-mannosamine 6-phosphate (R02087, EC 5.1.3.9). Catalysed by N-acylglucosamine-6-phosphate 2-epimerase: Sta7437_0947.
  N-Acetyl-D-glucosamine 6-phosphate <=> N-Acetylmuramic acid 6-phosphate. (R)-Lactate + N-Acetyl-D-glucosamine 6-phosphate <=> N-Acetylmuramic acid 6-phosphate + H2O (R08555, EC 4.2.1.126). Catalysed by N-acetylmuramic acid 6-phosphate etherase: Sta7437_0308.
  3-(Methylthio)propanoate <=> 1,2-Dihydroxy-5-(methylthio)pent-1-en-3-one. 1,2-Dihydroxy-5-(methylthio)pent-1-en-3-one + Oxygen <=> 3-(Methylthio)propanoate + Formate + CO (R07363, EC 1.13.11.53). Catalysed by 1,2-dihydroxy-3-keto-5-methylthiopentene dioxygenase: Sta7437_0143.
  CDP-diacylglycerol <=> Phosphatidylglycerophosphate. CDP-diacylglycerol + sn-Glycerol 3-phosphate <=> CMP + Phosphatidylglycerophosphate (R01801, EC 2.7.8.5). Catalysed by CDP-diacylglycerol---glycerol-3-phosphate 3-phosphatidyltransferase: Sta7437_0026.
  Cardiolipin <=> Phosphatidylglycerol. 2 Phosphatidylglycerol <=> Cardiolipin + Glycerol (R07390, EC 2.7.8.-). Catalysed by cardiolipin synthase A/B: Sta7437_3210.
  D-Glucose 6-phosphate <=> D-Glucose. ATP + D-Glucose <=> ADP + D-Glucose 6-phosphate (R00299, EC 2.7.1.2). Catalysed by glucokinase: Sta7437_0965; glucokinase: Sta7437_4492.
  D-Glucose 6-phosphate <=> D-Fructose 6-phosphate (R00771, EC 5.3.1.9). Catalysed by glucose-6-phosphate isomerase: Sta7437_1944.
  Glutathione <=> Cys-Gly. Glutathione + H2O <=> Cys-Gly + L-Glutamate (R00494, EC 3.4.19.13). Catalysed by gamma-glutamyltranspeptidase / glutathione hydrolase: Sta7437_0202, Sta7437_3578.
  Cys-Gly <=> Glycine + L-Cysteine. Cys-Gly + H2O <=> L-Cysteine + Glycine (R00899, EC 3.4.11.1, 3.4.11.2). Catalysed by leucyl aminopeptidase: Sta7437_0503; aminopeptidase N: Sta7437_3558.
  Glutathione <=> (5-L-Glutamyl)-L-amino acid. Glutathione + L-Amino acid <=> Cys-Gly + (5-L-Glutamyl)-L-amino acid (R01262, EC 2.3.2.2). Catalysed by gamma-glutamyltranspeptidase / glutathione hydrolase: Sta7437_0202, Sta7437_3578.
  Glutathione <=> R-S-Glutathione. RX + Glutathione <=> Halide + R-S-Glutathione (R03522, EC 2.5.1.18). Catalysed by glutathione S-transferase: Sta7437_0856, Sta7437_4401.
  R-S-Glutathione <=> R-S-Cysteinylglycine. R-S-Glutathione + H2O <=> R-S-Cysteinylglycine + L-Glutamate (R03916, EC 2.3.2.2). Catalysed by gamma-glutamyltranspeptidase / glutathione hydrolase: Sta7437_0202, Sta7437_3578.
  R-S-Cysteinylglycine <=> S-Substituted L-cysteine. R-S-Cysteinylglycine + H2O <=> S-Substituted L-cysteine + Glycine (R04951, EC 3.4.11.1, 3.4.11.2). Catalysed by leucyl aminopeptidase: Sta7437_0503; aminopeptidase N: Sta7437_3558.
  Glutathione disulfide <=> Glutathione. 2 Glutathione + NADP+ <=> Glutathione disulfide + NADPH + H+ (R00115, EC 1.8.1.7). Catalysed by glutathione reductase (NADPH): Sta7437_2043.
  Glutathione <=> 5-Oxoproline + Cys-Gly. Glutathione <=> Cys-Gly + 5-Oxoproline (R11861, EC 4.3.2.7). Catalysed by glutathione-specific gamma-glutamylcyclotransferase: Sta7437_3855.
  Glutathione disulfide <=> Glutathione. Hydrogen peroxide + 2 Glutathione <=> Glutathione disulfide + 2 H2O (R00274, EC 1.11.1.9). Catalysed by glutathione peroxidase: Sta7437_1361.
  Peptide <=> L-Proline. Peptide + H2O <=> L-Proline + Peptide (R00135, EC 3.4.11.5). Catalysed by proline iminopeptidase: Sta7437_3641.
  4-Hydroxy-2-oxoglutarate <=> Glyoxylate. 4-Hydroxy-2-oxoglutarate <=> Pyruvate + Glyoxylate (R00470, EC 4.1.3.42). Catalysed by 2-dehydro-3-deoxyphosphogluconate aldolase / (4S)-4-hydroxy-2-oxoglutarate aldolase: Sta7437_1060.
  L-Asparagine <=> L-Aspartate. L-Asparagine + H2O <=> L-Aspartate + Ammonia (R00485, EC 3.5.1.1). Catalysed by L-asparaginase: Sta7437_3069; L-asparaginase / beta-aspartyl-peptidase: Sta7437_3923.
  L-Asparagine <=> L-Aspartate. ATP + L-Aspartate + L-Glutamine + H2O <=> AMP + Diphosphate + L-Asparagine + L-Glutamate (R00578, EC 6.3.5.4). Catalysed by asparagine synthase (glutamine-hydrolysing): Sta7437_0772, Sta7437_0998.
  ITP <=> IMP. ITP + H2O <=> IMP + Diphosphate (R00720, EC 3.6.1.66). Catalysed by XTP/dITP diphosphohydrolase: Sta7437_1634.
  ITP <=> IDP. ATP + IDP <=> ADP + ITP (R00722, EC 2.7.4.6). Catalysed by nucleoside-diphosphate kinase: Sta7437_3449.
  Ethanol <=> Acetaldehyde. Ethanol + NAD+ <=> Acetaldehyde + NADH + H+ (R00754, EC 1.1.1.1). Catalysed by S-(hydroxymethyl)glutathione dehydrogenase / alcohol dehydrogenase: Sta7437_3535; acetaldehyde dehydrogenase / alcohol dehydrogenase: Sta7437_3319; alcohol dehydrogenase, propanol-preferring: Sta7437_3502.
  Dolichyl phosphate D-mannose <=> GDP-mannose + Dolichyl phosphate. GDP-mannose + Dolichyl phosphate <=> GDP + Dolichyl phosphate D-mannose (R01009, EC 2.4.1.83). Catalysed by dolichol-phosphate mannosyltransferase: Sta7437_2295, Sta7437_4119.
  D-Ribose <=> D-Ribose 5-phosphate. ATP + D-Ribose <=> ADP + D-Ribose 5-phosphate (R01051, EC 2.7.1.15). Catalysed by ribokinase: Sta7437_1949.
  ADP-ribose <=> D-Ribose 5-phosphate. ADP-ribose + H2O <=> AMP + D-Ribose 5-phosphate (R01054, EC 3.6.1.13, 3.6.1.-). Catalysed by ADP-ribose diphosphatase: Sta7437_1007, Sta7437_1834.
  Histamine <=> L-Histidine. L-Histidine <=> Histamine + CO2 (R01167, EC 4.1.1.22). Catalysed by histidine decarboxylase: Sta7437_1197.
  Butanal <=> Butanoyl-CoA. Butanal + CoA + NAD+ <=> Butanoyl-CoA + NADH + H+ (R01172, EC 1.2.1.10). Catalysed by acetaldehyde dehydrogenase / alcohol dehydrogenase: Sta7437_3319.
  Acyl-[acyl-carrier protein] <=> trans-2,3-Dehydroacyl-[acyl-carrier protein]. Acyl-[acyl-carrier protein] + NADP+ <=> trans-2,3-Dehydroacyl-[acyl-carrier protein] + NADPH + H+ (R01404, EC 1.3.1.10). Catalysed by enoyl-[acyl-carrier protein] reductase I: Sta7437_2485.
  5-Methylcytosine <=> Thymine. 5-Methylcytosine + H2O <=> Thymine + Ammonia (R01411, EC 3.5.4.1). Catalysed by cytosine/creatinine deaminase: Sta7437_2135.
  Cob(I)alamin <=> Cobamide coenzyme. ATP + Cob(I)alamin <=> Triphosphate + Cobamide coenzyme (R01492, EC 2.5.1.17). Catalysed by cob(I)alamin adenosyltransferase: Sta7437_3195.
  Deoxycytidine <=> dCMP. dCMP + H2O <=> Deoxycytidine + Orthophosphate (R01664, EC 3.1.3.5). Catalysed by 5'/3'-nucleotidase: Sta7437_0299, Sta7437_0385.
  Pyridoxal <=> Pyridoxine. Pyridoxine + NADP+ <=> Pyridoxal + NADPH + H+ (R01708, EC 1.1.1.65). Catalysed by pyridoxine 4-dehydrogenase: Sta7437_2101.
  Pyridoxal <=> Pyridoxamine. Pyridoxamine + H2O + Oxygen <=> Pyridoxal + Ammonia + Hydrogen peroxide (R01710, EC 1.4.3.5). Catalysed by pyridoxamine 5'-phosphate oxidase: Sta7437_0560, Sta7437_0814.
  Pyridoxal <=> Pyridoxine. Pyridoxine + Oxygen <=> Pyridoxal + Hydrogen peroxide (R01711, EC 1.4.3.5). Catalysed by pyridoxamine 5'-phosphate oxidase: Sta7437_0560, Sta7437_0814.
  (R)-S-Lactoylglutathione <=> (R)-Lactate. (R)-S-Lactoylglutathione + H2O <=> Glutathione + (R)-Lactate (R01736, EC 3.1.2.6). Catalysed by hydroxyacylglutathione hydrolase: Sta7437_0293, Sta7437_3121.
  Nicotinamide-beta-riboside <=> Nicotinamide D-ribonucleotide. Nicotinamide D-ribonucleotide + H2O <=> Nicotinamide-beta-riboside + Orthophosphate (R02323, EC 3.1.3.5). Catalysed by 5'/3'-nucleotidase: Sta7437_0299, Sta7437_0385.
  Nicotinamide D-ribonucleotide <=> NAD+. ATP + Nicotinamide D-ribonucleotide <=> Diphosphate + NAD+ (R00137, EC 2.7.7.18). Catalysed by nicotinate-nucleotide adenylyltransferase: Sta7437_4055.
  Bilirubin <=> Biliverdin. Bilirubin + NAD+ <=> Biliverdin + NADH + H+ (R02391, EC 1.3.1.24). Catalysed by biliverdin reductase: Sta7437_2854.
  Bilirubin <=> Biliverdin. Bilirubin + NADP+ <=> Biliverdin + NADPH + H+ (R02393, EC 1.3.1.24). Catalysed by biliverdin reductase: Sta7437_2854.
  Deoxycytidine <=> Deoxyuridine. Deoxycytidine + H2O <=> Deoxyuridine + Ammonia (R02485, EC 3.5.4.5). Catalysed by cytidine deaminase: Sta7437_1497.
  Deoxyuridine <=> dUMP. dUMP + H2O <=> Deoxyuridine + Orthophosphate (R02102, EC 3.1.3.5). Catalysed by 5'/3'-nucleotidase: Sta7437_0299, Sta7437_0385.
  Deoxyuridine <=> Uracil. Deoxyuridine + Orthophosphate <=> Uracil + 2-Deoxy-D-ribose 1-phosphate (R02484, EC 2.4.2.3). Catalysed by uridine phosphorylase: Sta7437_2436.
  (R)-S-Lactoylglutathione <=> Methylglyoxal. (R)-S-Lactoylglutathione <=> Glutathione + Methylglyoxal (R02530, EC 4.4.1.5). Catalysed by lactoylglutathione lyase: Sta7437_3708.
  beta-D-Fructose 6-phosphate <=> alpha-D-Glucose 6-phosphate. alpha-D-Glucose 6-phosphate <=> beta-D-Fructose 6-phosphate (R02740, EC 5.3.1.9). Catalysed by glucose-6-phosphate isomerase: Sta7437_1944.
  2-Deoxy-D-ribose 5-phosphate <=> D-Glyceraldehyde 3-phosphate. 2-Deoxy-D-ribose 5-phosphate <=> D-Glyceraldehyde 3-phosphate + Acetaldehyde (R01066, EC 4.1.2.4). Catalysed by deoxyribose-phosphate aldolase: Sta7437_4282.
  2-Deoxy-D-ribose 5-phosphate <=> Deoxyribose. 2-Deoxy-D-ribose 5-phosphate + ADP <=> Deoxyribose + ATP (R02750, EC 2.7.1.15). Catalysed by ribokinase: Sta7437_1949.
  3-Oxoacyl-[acyl-carrier protein] <=> (3R)-3-Hydroxyacyl-[acyl-carrier protein]. (3R)-3-Hydroxyacyl-[acyl-carrier protein] + NADP+ <=> 3-Oxoacyl-[acyl-carrier protein] + NADPH + H+ (R02767, EC 1.1.1.100). Catalysed by 3-oxoacyl-[acyl-carrier protein] reductase: Sta7437_1590, Sta7437_2182.
  (3R)-3-Hydroxyacyl-[acyl-carrier protein] <=> trans-2,3-Dehydroacyl-[acyl-carrier protein]. (3R)-3-Hydroxyacyl-[acyl-carrier protein] <=> trans-2,3-Dehydroacyl-[acyl-carrier protein] + H2O (R10208, EC 4.2.1.59). Catalysed by 3-hydroxyacyl-[acyl-carrier-protein] dehydratase: Sta7437_3739.
  UDP-N-acetylmuramoyl-L-alanine <=> UDP-N-acetylmuramoyl-L-alanyl-D-glutamate. ATP + UDP-N-acetylmuramoyl-L-alanine + D-Glutamate <=> ADP + Orthophosphate + UDP-N-acetylmuramoyl-L-alanyl-D-glutamate (R02783, EC 6.3.2.9). Catalysed by UDP-N-acetylmuramoylalanine--D-glutamate ligase: Sta7437_3335.
  UDP-N-acetylmuramoyl-L-alanyl-gamma-D-glutamyl-L-lysine <=> UDPMurNAc(oyl-L-Ala-D-gamma-Glu-L-Lys-D-Ala-D-Ala). ATP + UDP-N-acetylmuramoyl-L-alanyl-gamma-D-glutamyl-L-lysine + D-Alanyl-D-alanine <=> ADP + Orthophosphate + UDPMurNAc(oyl-L-Ala-D-gamma-Glu-L-Lys-D-Ala-D-Ala) (R04573, EC 6.3.2.10). Catalysed by UDP-N-acetylmuramoyl-tripeptide--D-alanyl-D-alanine ligase: Sta7437_2472.
  UDPMurNAc(oyl-L-Ala-D-gamma-Glu-L-Lys-D-Ala-D-Ala) <=> MurAc(oyl-L-Ala-D-gamma-Glu-L-Lys-D-Ala-D-Ala)-diphospho-undecaprenol. UDPMurNAc(oyl-L-Ala-D-gamma-Glu-L-Lys-D-Ala-D-Ala) + di-trans,poly-cis-Undecaprenyl phosphate <=> UMP + MurAc(oyl-L-Ala-D-gamma-Glu-L-Lys-D-Ala-D-Ala)-diphospho-undecaprenol (R05629, EC 2.7.8.13). Catalysed by phospho-N-acetylmuramoyl-pentapeptide-transferase: Sta7437_1718.
  MurAc(oyl-L-Ala-D-gamma-Glu-L-Lys-D-Ala-D-Ala)-diphospho-undecaprenol <=> Undecaprenyl-diphospho-N-acetylmuramoyl-(N-acetylglucosamine)-L-alanyl-gamma-D-glutamyl-L-lysyl-D-alanyl-D-alanine. MurAc(oyl-L-Ala-D-gamma-Glu-L-Lys-D-Ala-D-Ala)-diphospho-undecaprenol + UDP-N-acetyl-alpha-D-glucosamine <=> Undecaprenyl-diphospho-N-acetylmuramoyl-(N-acetylglucosamine)-L-alanyl-gamma-D-glutamyl-L-lysyl-D-alanyl-D-alanine + UDP (R05662, EC 2.4.1.227). Catalysed by UDP-N-acetylglucosamine--N-acetylmuramyl-(pentapeptide) pyrophosphoryl-undecaprenol N-acetylglucosamine transferase: Sta7437_2769.
  Undecaprenyl-diphospho-N-acetylmuramoyl-(N-acetylglucosamine)-L-alanyl-gamma-D-glutamyl-L-lysyl-D-alanyl-D-alanine <=> Undecaprenyl-diphospho-N-acetylmuramoyl-(N-acetylglucosamine)-L-alanyl-D-isoglutaminyl-L-lysyl-D-alanyl-D-alanine. ATP + Undecaprenyl-diphospho-N-acetylmuramoyl-(N-acetylglucosamine)-L-alanyl-gamma-D-glutamyl-L-lysyl-D-alanyl-D-alanine + Ammonia <=> ADP + Orthophosphate + Undecaprenyl-diphospho-N-acetylmuramoyl-(N-acetylglucosamine)-L-alanyl-D-isoglutaminyl-L-lysyl-D-alanyl-D-alanine (R05030, EC 6.3.5.13). Catalysed by lipid II isoglutaminyl synthase (glutamine-hydrolysing): Sta7437_3802; lipid II isoglutaminyl synthase (glutamine-hydrolysing): Sta7437_3109.
  XTP <=> Xanthosine 5'-phosphate. XTP + H2O <=> Xanthosine 5'-phosphate + Diphosphate (R02720, EC 3.6.1.66). Catalysed by XTP/dITP diphosphohydrolase: Sta7437_1634.
  Pantetheine <=> Pantetheine 4'-phosphate. ATP + Pantetheine <=> ADP + Pantetheine 4'-phosphate (R02971, EC 2.7.1.33). Catalysed by type III pantothenate kinase: Sta7437_0564.
  3-Mercaptolactate <=> Mercaptopyruvate. 3-Mercaptolactate + NAD+ <=> Mercaptopyruvate + NADH + H+ (R03104, EC 1.1.1.27). Catalysed by L-lactate dehydrogenase: Sta7437_4658.
  UDP-N-acetylmuramoyl-L-alanine <=> UDP-N-acetylmuramate. ATP + UDP-N-acetylmuramate + L-Alanine <=> ADP + Orthophosphate + UDP-N-acetylmuramoyl-L-alanine (R03193, EC 6.3.2.8). Catalysed by UDP-N-acetylmuramate--alanine ligase: Sta7437_0239.
  3'-AMP <=> Adenosine. 3'-AMP + H2O <=> Adenosine + Orthophosphate (R01562, EC 3.1.3.6). Catalysed by 5'/3'-nucleotidase: Sta7437_0299, Sta7437_0385.
  3'-UMP <=> Uridine. 3'-UMP + H2O <=> Uridine + Orthophosphate (R01877, EC 3.1.3.6). Catalysed by 5'/3'-nucleotidase: Sta7437_0299, Sta7437_0385.
  Cyanate <=> Carbamate. Cyanate + H+ + HCO3- <=> CO2 + Carbamate (R03546, EC 4.2.1.104). Catalysed by cyanate lyase: Sta7437_0636.
  Carbamate <=> Carbamoyl phosphate. ATP + Carbamate <=> ADP + Carbamoyl phosphate (R01395, EC 6.3.5.5). Catalysed by carbamoyl-phosphate synthase large subunit: Sta7437_2258; carbamoyl-phosphate synthase small subunit: Sta7437_0326.
  L-Selenocysteine <=> L-Alanine + Hydrogen selenide. L-Selenocysteine + Reduced acceptor <=> Hydrogen selenide + L-Alanine + Acceptor (R03599, EC 4.4.1.16). Catalysed by cysteine desulfurase / selenocysteine lyase: Sta7437_1297.
  Glutaminyl-tRNA <=> L-Glutamyl-tRNA(Gln). Glutaminyl-tRNA + L-Glutamate + Orthophosphate + ADP <=> L-Glutamyl-tRNA(Gln) + L-Glutamine + ATP + H2O (R03905, EC 6.3.5.7). Catalysed by aspartyl-tRNA(Asn)/glutamyl-tRNA(Gln) amidotransferase subunit A: Sta7437_3655; aspartyl-tRNA(Asn)/glutamyl-tRNA(Gln) amidotransferase subunit B: Sta7437_4127; aspartyl-tRNA(Asn)/glutamyl-tRNA(Gln) amidotransferase subunit C: Sta7437_0657.
  3'-CMP <=> Cytidine. 3'-CMP + H2O <=> Cytidine + Orthophosphate (R02370, EC 3.1.3.6). Catalysed by 5'/3'-nucleotidase: Sta7437_0299, Sta7437_0385.
  Selenohomocysteine <=> L-Selenomethionine. Selenohomocysteine + 5-Methyltetrahydropteroyltri-L-glutamate <=> L-Selenomethionine + Tetrahydropteroyltri-L-glutamate (R09365, EC 2.1.1.13). Catalysed by 5-methyltetrahydrofolate--homocysteine methyltransferase: Sta7437_4357.
  L-Selenomethionine <=> Selenomethionyl-tRNA(Met). ATP + L-Selenomethionine + tRNA(Met) <=> AMP + Diphosphate + Selenomethionyl-tRNA(Met) (R04773, EC 6.1.1.10). Catalysed by methionyl-tRNA synthetase: Sta7437_0056.
  Guanosine 3'-phosphate <=> Guanosine. Guanosine 3'-phosphate + H2O <=> Guanosine + Orthophosphate (R02148, EC 3.1.3.6). Catalysed by 5'/3'-nucleotidase: Sta7437_0299, Sta7437_0385.
  trans-3-Chloroallyl aldehyde <=> trans-3-Chloro-2-propene-1-ol. trans-3-Chloro-2-propene-1-ol + NAD+ <=> trans-3-Chloroallyl aldehyde + NADH + H+ (R05233, EC 1.1.1.1). Catalysed by S-(hydroxymethyl)glutathione dehydrogenase / alcohol dehydrogenase: Sta7437_3535; acetaldehyde dehydrogenase / alcohol dehydrogenase: Sta7437_3319; alcohol dehydrogenase, propanol-preferring: Sta7437_3502.
  cis-3-Chloroallyl aldehyde <=> cis-3-Chloro-2-propene-1-ol. cis-3-Chloro-2-propene-1-ol + NAD+ <=> cis-3-Chloroallyl aldehyde + NADH + H+ (R05234, EC 1.1.1.1). Catalysed by S-(hydroxymethyl)glutathione dehydrogenase / alcohol dehydrogenase: Sta7437_3535; acetaldehyde dehydrogenase / alcohol dehydrogenase: Sta7437_3319; alcohol dehydrogenase, propanol-preferring: Sta7437_3502.
  Chloroacetic acid <=> Glycolate. Chloroacetic acid + H2O <=> Glycolate + Hydrochloric acid (R05287, EC 3.8.1.3). Catalysed by haloacetate dehalogenase: Sta7437_1539.
  cis-2-Chloro-4-carboxymethylenebut-2-en-1,4-olide <=> 2-Chloromaleylacetate. cis-2-Chloro-4-carboxymethylenebut-2-en-1,4-olide + H2O <=> 2-Chloromaleylacetate (R05511, EC 3.1.1.45). Catalysed by carboxymethylenebutenolidase: Sta7437_0744, Sta7437_1956, Sta7437_3987.
  1-Carboxybiuret <=> Urea-1,3-dicarboxylate. 1-Carboxybiuret + H2O <=> Urea-1,3-dicarboxylate + Ammonia (R12333, EC 3.5.1.131). Catalysed by 1-carboxybiuret hydrolase: Sta7437_1016.
  Cobalt-precorrin 3 <=> Cobalt-precorrin 4. Cobalt-precorrin 3 + S-Adenosyl-L-methionine <=> Cobalt-precorrin 4 + S-Adenosyl-L-homocysteine (R05809, EC 2.1.1.131). Catalysed by cobalt-precorrin 5A hydrolase / cobalt-factor III methyltransferase / precorrin-3B C17-methyltransferase: Sta7437_3265.
  (R)-Lipoate <=> Lipoyl-AMP. ATP + (R)-Lipoate <=> Diphosphate + Lipoyl-AMP (R07770, EC 6.3.1.20). Catalysed by lipoate---protein ligase: Sta7437_1550.
  4-Fluoromuconolactone <=> 2-Maleylacetate. 4-Fluoromuconolactone + H2O <=> 2-Maleylacetate + Hydrofluoric acid (R08121, EC 3.1.1.45). Catalysed by carboxymethylenebutenolidase: Sta7437_0744, Sta7437_1956, Sta7437_3987.
  Chlorophyll b <=> Chlorophyllide b. Chlorophyllide b + Phytyl diphosphate <=> Chlorophyll b + Diphosphate (R09067, EC 2.5.1.62). Catalysed by chlorophyll/bacteriochlorophyll a synthase: Sta7437_2620.
  Linamarin <=> Acetone cyanohydrin. Linamarin + H2O <=> Acetone cyanohydrin + beta-D-Glucose (R10040, EC 3.2.1.21). Catalysed by beta-glucosidase: Sta7437_0920.
  (S)-2-Aminobutanoate <=> 2-Oxobutanoate. (S)-2-Aminobutanoate + 2-Oxoglutarate <=> 2-Oxobutanoate + L-Glutamate (R10991, EC 2.6.1.42). Catalysed by branched-chain amino acid aminotransferase: Sta7437_2359.
  gamma-L-Glutamyl-L-2-aminobutyrate <=> Ophthalmate. ATP + gamma-L-Glutamyl-L-2-aminobutyrate + Glycine <=> ADP + Orthophosphate + Ophthalmate (R10994, EC 6.3.2.3). Catalysed by glutathione synthase: Sta7437_3798.
  (R)-Lipoate <=> Enzyme N6-(lipoyl)lysine. ATP + (R)-Lipoate + [Lipoyl-carrier protein]-L-lysine <=> Protein N6-(lipoyl)lysine + AMP + Diphosphate (R11143, EC 6.3.1.20). Catalysed by lipoate---protein ligase: Sta7437_1550.
  Acyl-[acyl-carrier protein] <=> Acyl phosphate. Acyl-[acyl-carrier protein] + Orthophosphate <=> Acyl phosphate + Acyl-carrier protein (R12240, EC 2.3.1.274). Catalysed by phosphate acyltransferase: Sta7437_1316.
  (R)-Lipoate <=> Lipoylprotein. ATP + (R)-Lipoate + Glycine cleavage system H <=> Lipoylprotein + AMP + Diphosphate (R12433, EC 6.3.1.20). Catalysed by lipoate---protein ligase: Sta7437_1550.
  Dihydrolipoate <=> Dihydrolipoyl-AMP. ATP + Dihydrolipoate <=> Dihydrolipoyl-AMP + Diphosphate (R12434). Catalysed by lipoate---protein ligase: Sta7437_1550.
  Daidzin <=> Daidzein. Daidzin + H2O <=> Daidzein + beta-D-Glucose (R13051, EC 3.2.1.21). Catalysed by beta-glucosidase: Sta7437_0920.
  Acyl-[acyl-carrier protein] + Malonyl-[acyl-carrier protein] <=> 3-Oxoacyl-[acyl-carrier protein] + CO2 + Acyl-carrier protein (R02768, EC 2.3.1.179). Catalysed by 3-oxoacyl-[acyl-carrier-protein] synthase II: Sta7437_0918, Sta7437_1175, Sta7437_1903.

Other genes on the map
  Sta7437_0476: Phycocyanin [K02092]
  Sta7437_1295: allophycocyanin alpha subunit apoprotein [K02092]
  Sta7437_1294: allophycocyanin beta subunit apoprotein [K02093]
  Sta7437_1293: phycobilisome core linker protein [K02094]
  Sta7437_1549: allophycocyanin alpha-B subunit apoprotein [K02095]
  Sta7437_1296: phycobilisome core-membrane linker protein [K02096]
  Sta7437_1934: allophycocyanin beta-18 subunit apoprotein [K02097]
  Sta7437_3234: ATP synthase subunit a [K02108]
  Sta7437_3231: ATP synthase subunit b [K02109]
  Sta7437_3232: ATP synthase F0 subcomplex B' subunit [K02109]
  Sta7437_3233: ATP synthase F0 subcomplex C subunit [K02110]
  Sta7437_3229: ATP synthase F1 subcomplex alpha subunit [K02111; EC 7.1.2.2, 7.2.2.1]
  Sta7437_2933: ATP synthase F1 subcomplex beta subunit [K02112; EC 7.1.2.2, 7.2.2.1]
  Sta7437_3230: ATP synthase subunit delta [K02113]
  Sta7437_2934: ATP synthase F1 subcomplex epsilon subunit [K02114]
  Sta7437_3228: ATP synthase F1 subcomplex gamma subunit [K02115]
  Sta7437_0428: cytochrome c oxidase, subunit I [K02274; EC 7.1.1.9]
  Sta7437_0429: cytochrome c oxidase, subunit II [K02275; EC 7.1.1.9]
  Sta7437_0427: Cytochrome-c oxidase [K02276; EC 7.1.1.9]
  Sta7437_0251: phycocyanin, alpha subunit [K02284]
  Sta7437_2958: phycocyanin, alpha subunit [K02284]
  Sta7437_0250: phycocyanin, beta subunit [K02285]
  Sta7437_2957: phycocyanin, beta subunit [K02285]
  Sta7437_0252: Phycobilisome linker polypeptide [K02286]
  Sta7437_0253: Phycobilisome linker polypeptide [K02286]
  Sta7437_2959: Phycobilisome linker polypeptide [K02286]
  Sta7437_2960: Phycobilisome linker polypeptide [K02286]
  Sta7437_0959: CpcD phycobilisome linker domain protein [K02287]
  Sta7437_2961: CpcD phycobilisome linker domain protein [K02287]
  Sta7437_0254: PBS lyase HEAT domain protein repeat-containing protein [K02288; EC 4.4.1.32]
  Sta7437_0255: HEAT domain containing protein [K02289; EC 4.4.1.32]
  Sta7437_2863: Phycobilisome linker polypeptide [K02290]
  Sta7437_1157: Apocytochrome f [K02634]
  Sta7437_2708: Cytochrome b6 [K02635]
  Sta7437_2709: Cytochrome b6-f complex subunit 4 [K02637]
  Sta7437_1574: Plastocyanin [K02638]
  Sta7437_1442: ferredoxin (2Fe-2S) [K02639]
  Sta7437_1690: ferredoxin (2Fe-2S) [K02639]
  Sta7437_2853: ferredoxin (2Fe-2S) [K02639]
  Sta7437_3617: ferredoxin (2Fe-2S) [K02639]
  Sta7437_2565: Cytochrome b6-f complex subunit 5 [K02640]
  Sta7437_0766: Ferredoxin--NADP(+) reductase [K02641; EC 1.18.1.2]
  Sta7437_4491: Cytochrome b6-f complex subunit 6 [K02642]
  Sta7437_1538: Cytochrome b6-f complex subunit 7 [K02643]
  Sta7437_3896: photosystem I protein PsaD [K02692]
  Sta7437_0827: Photosystem I reaction center subunit IV [K02693]
  Sta7437_0638: photosystem I reaction center protein PsaF subunit III [K02694]
  Sta7437_2467: photosystem I reaction center subunit VIII [K02696]
  Sta7437_0637: photosystem I reaction centre subunit IX / PsaJ [K02697]
  Sta7437_1079: Photosystem I reaction center subunit PsaK [K02698]
  Sta7437_1833: Photosystem I reaction center subunit PsaK [K02698]
  Sta7437_2466: Photosystem I reaction center subunit XI [K02699]
  Sta7437_3469: Photosystem I reaction center subunit XII [K02700]
  Sta7437_3995: photosystem II chlorophyll-binding protein CP47 [K02704]
  Sta7437_1179: photosystem II 44 kDa subunit reaction center protein [K02705]
  Sta7437_4436: Cytochrome b559 subunit alpha [K02707]
  Sta7437_4435: Cytochrome b559 subunit beta [K02708]
  Sta7437_0329: Photosystem II reaction center protein H [K02709]
  Sta7437_3018: Photosystem II reaction center protein I [K02710]
  Sta7437_4433: Photosystem II reaction center protein J [K02711]
  Sta7437_0977: Photosystem II reaction center protein K [K02712]
  Sta7437_4434: Photosystem II reaction center protein L [K02713]
  Sta7437_2892: Photosystem II reaction center protein M [K02714]
  Sta7437_1631: photosystem II manganese-stabilizing protein PsbO [K02716]
  Sta7437_3874: photosystem II oxygen evolving complex protein PsbP [K02717]
  Sta7437_3994: photosystem II protein PsbT [K02718]
  Sta7437_1898: Photosystem II 12 kDa extrinsic protein [K02719]
  Sta7437_3536: Cytochrome c-550 [K02720]
  Sta7437_3346: Photosystem II reaction center X protein [K02722]
  Sta7437_0860: Photosystem II protein Y [K02723]
  Sta7437_3395: Photosystem II reaction center protein Z [K02724]
  Sta7437_1827: penicillin-binding protein transpeptidase [K03587; EC 3.4.16.4]
  Sta7437_0473: Cytochrome b6-f complex subunit 8 [K03689]
  Sta7437_0908: NADH dehydrogenase (ubiquinone) [K03885; EC 1.6.5.9]
  Sta7437_1284: NADH dehydrogenase (ubiquinone) [K03885; EC 1.6.5.9]
  Sta7437_3356: penicillin-binding protein, 1A family [K05366; EC 2.4.99.28, 3.4.16.4]
  Sta7437_3351: Phycocyanin [K05376]
  Sta7437_3352: Phycocyanin [K05377]
  Sta7437_0956: Phycobilisome linker polypeptide [K05378]
  Sta7437_0962: phycoerythrin-associated linker protein, CpeR [K05381]
  Sta7437_0960: phycoerythrobilin lyase CpeS [K05382]
  Sta7437_1181: phycobilin lyase, CpcU subunit [K05382]
  Sta7437_0961: protein of unknown function DUF1001 [K05383]
  Sta7437_3852: PBS lyase HEAT domain protein repeat-containing protein [K05384]
  Sta7437_4287: PBS lyase HEAT domain protein repeat-containing protein [K05385]
  Sta7437_3350: PBS lyase HEAT domain protein repeat-containing protein [K05386]
  Sta7437_4286: HEAT domain containing protein [K05386]
  Sta7437_2224: penicillin-binding protein 2 [K05515; EC 3.4.16.4]
  Sta7437_3112: peptidase S13 D-Ala-D-Ala carboxypeptidase C [K07259; EC 3.4.16.4, 3.4.21.-]
  Sta7437_3952: peptidase M15B and M15C DD-carboxypeptidase VanY/endolysin [K07260; EC 3.4.17.14]
  Sta7437_0116: photosystem II protein Psb27 [K08902]
  Sta7437_3949: Photosystem II reaction center Psb28 protein [K08903]
  Sta7437_1575: Cytochrome c6 [K08906]
  Sta7437_2312: cytochrome c class I [K08906]

Name of this pathway: Metabolic pathways - Stanieria cyanosphaera
KEGG pathway scs01100

Modules complete in this genome
  Lysine biosynthesis, DAP aminotransferase pathway, aspartate => lysine (M00527)
  Tocopherol/tocotorienol biosynthesis, homogentisate + phytyl/geranylgeranyl-PP => tocopherol/tocotorienol (M00112)
  Valine/isoleucine biosynthesis, pyruvate => valine / 2-oxobutanoate => isoleucine (M00019)
  Cysteine biosynthesis, serine => cysteine (M00021)
  Tryptophan biosynthesis, chorismate => tryptophan (M00023)
  C10-C20 isoprenoid biosynthesis, bacteria (M00364)
  Ornithine biosynthesis, glutamate => ornithine (M00028)
  De novo purine biosynthesis, PRPP + glutamine => IMP (M00048)
  Adenine ribonucleotide biosynthesis, IMP => ADP,ATP (M00049)
  Guanine ribonucleotide biosynthesis, IMP => GDP,GTP (M00050)
  Pyrimidine ribonucleotide biosynthesis, UMP => UDP/UTP,CDP/CTP (M00052)
  Deoxyribonucleotide biosynthesis, ADP/GDP/CDP/UDP => dATP/dGTP/dCTP/dUTP (M00053)
  beta-Oxidation, acyl-CoA synthesis (M00086)
  Polyamine biosynthesis, arginine => agmatine => putrescine => spermidine (M00133)
  NAD(P)H:quinone oxidoreductase, chloroplasts and cyanobacteria (M00145)
  Citrate cycle, first carbon oxidation, oxaloacetate => 2-oxoglutarate (M00010)
  Glycolysis, core module involving three-carbon compounds (M00002)
  Pentose phosphate pathway (Pentose phosphate cycle) (M00004)
  PRPP biosynthesis, ribose-5P => PRPP (M00005)
  Pentose phosphate pathway, oxidative phase, glucose-6P => ribulose-5P (M00006)
  Glycolysis (Embden-Meyerhof pathway), glucose => pyruvate (M00001)
  NAD biosynthesis, aspartate => quinolinate => NAD (M00115)
  Pentose phosphate pathway, non-oxidative phase, fructose-6P => ribose-5P (M00007)
  Proline biosynthesis, glutamate => proline (M00015)
  Threonine biosynthesis, aspartate => homoserine => threonine (M00018)
  Coenzyme A biosynthesis, pantothenate => CoA (M00120)
  Heme biosynthesis, plants and bacteria, glutamate => heme (M00121)
  C5 isoprenoid biosynthesis, non-mevalonate pathway (M00096)
  Lycopene biosynthesis, geranylgeranyl-PP => lycopene (M00097)
  Assimilatory sulfate reduction, sulfate => H2S (M00176)
  Cytochrome c oxidase, prokaryotes (M00155)
  UDP-Glc biosynthesis, Glc => UDP-Glc (M00549)
  Glycine cleavage system (M00621)
  Assimilatory nitrate reduction, nitrate => ammonia (M00531)
  Isoleucine biosynthesis, threonine => 2-oxobutanoate => isoleucine (M00570)
  F-type ATPase, prokaryotes and chloroplasts (M00157)
  Cytochrome b6f complex (M00162)
  Leucine biosynthesis, 2-oxoisovalerate => 2-oxoisocaproate (M00432)
  Fatty acid biosynthesis, initiation (M00082)
  Fatty acid biosynthesis, elongation (M00083)
  Photosystem II (M00161)
  Pyruvate oxidation, pyruvate => acetyl-CoA (M00307)
  Photosystem I (M00163)
  Reductive pentose phosphate cycle (Calvin cycle) (M00165)
  Arginine biosynthesis, ornithine => arginine (M00844)
  Glycogen degradation, glycogen => glucose-6P (M00855)
  dTDP-L-Rha biosynthesis, Glc-1P => dTDP-L-Rha (M00793)
  Glycogen biosynthesis, glucose-1P => glycogen/starch (M00854)
  Lipoic acid biosynthesis, plants and bacteria, octanoyl-ACP => dihydrolipoyl-E2/H (M00881)
  Molybdenum cofactor biosynthesis, GTP => molybdenum cofactor (M00880)
  Proline degradation, proline => glutamate (M00970)
  Phylloquinone biosynthesis, chorismate (+ phytyl-PP) => phylloquinol (M00932)
  UDP-GlcNAc biosynthesis, prokaryotes, Fru-6P => UDP-GlcNAc (M00909)
  Biotin biosynthesis, BioU pathway, pimeloyl-ACP/CoA => biotin (M00950)
  UDP-MurNAc biosynthesis, Fru-6P => UDP-MurNAc (M00995)
  GDP-L-Fuc biosynthesis, GDP-Man => GDP-L-Fuc (M01016)
  PreQ1 biosynthesis, GTP => 7-Aminomethyl-7-deazaguanine (M00988)
  UDP-GlcA/GalA biosynthesis, UDP-Glc => UDP-GlcA => UDP-GalA (M00999)
  Ornithine-ammonia cycle (M00978)
  Zeaxanthin biosynthesis, lycopene => beta-carotene => zeaxanthin (M01045)
  GDP-Man biosynthesis, Fru-6P => GDP-Man (M01000)
